Synthesis and degradation of ketone bodies in Fenollaria timonensis
Subsystem of 1723384.0 (lanl/friendlyNets), a genome-scale metabolic model of Fenollaria timonensis. It holds 3 reactions.
The model file names no subsystems; reactions are grouped by the subsystem or pathway that their identifiers have in BiGG, VMH, KEGG or MetaCyc, so a group may be only a fragment of its pathway.

1. acetyl-CoA:acetoacetyl-CoA C-acetyltransferase (thioester-hydrolysing, carboxymethyl-forming), EC 2.3.3.10, 4.1.3.5
   H2O + Acetyl-CoA + Acetoacetyl-CoA -> HMG-CoA + CoA + H+  (cytosol)

2. succinyl-CoA:acetoacetate CoA-transferase, EC 2.8.3.5
   Succinate + Acetoacetyl-CoA -> Succinyl-CoA + Acetoacetate  (cytosol)

3. (S)-3-hydroxy-3-methylglutaryl-CoA acetoacetate-lyase (acetyl-CoA-forming), EC 4.1.3.4
   Acetyl-CoA + Acetoacetate -> HMG-CoA  (cytosol)